GCA_003697165.2 (dienerlab/2026_strain_course): 2,4,5-trichlorophenoxyacetate degradation
Organism: an organism or community that the file does not name
4 reactions and 7 genes.

1. 3-oxoadipate:NAD+ oxidoreductase, EC 1.3.1.32
   H+ + NADH + Maleylacetate → NAD + 3-Oxoadipate  (cytosol)
   Genes: CP033092_2_1142 or CP033092_2_117 or CP033092_2_2327 or CP033092_2_2393 or CP033092_2_2416 or CP033092_2_3471
   KEGG R02988; MetaNetX MNXR107871

2. 3-oxoadipate:NADP+ oxidoreductase, EC 1.3.1.32
   H+ + NADPH + Maleylacetate → NADP + 3-Oxoadipate  (cytosol)
   Genes: CP033092_2_1142 or CP033092_2_117 or CP033092_2_2327 or CP033092_2_2393 or CP033092_2_2416 or CP033092_2_3471
   KEGG R02989; MetaNetX MNXR107872

3. 1,2,4-trihydroxybenzene:NAD oxidoreductase, EC 1.6.5.7
   2 H+ + NADH + Hydroxybenzoquinone → NAD + Hydroxyquinol  (cytosol)
   Genes: CP033092_2_2872
   KEGG R05399; MetaNetX MNXR109547

4. maleylacetate reductase, EC 1.3.1.32
   H+ + NADH + 5-Methylmaleylacetate → NAD + 2-Methyl-3-oxoadipate  (cytosol)
   Genes: CP033092_2_1142 or CP033092_2_117 or CP033092_2_2327 or CP033092_2_2393 or CP033092_2_2416 or CP033092_2_3471

Genes: CP033092_2_1142, CP033092_2_117, CP033092_2_2327, CP033092_2_2393, CP033092_2_2416, CP033092_2_3471, CP033092_2_2872